Pathway: Degradation of aromatic compounds - Streptomyces spongiicola
KEGG pathway sspo01220
Organism: Streptomyces spongiicola (Prokaryotes > Bacteria > Actinomycetota > Streptomyces)
Projected from a reference pathway through KEGG orthologs, so not all of it need apply to this organism.
Class: Pathway map

Microorganisms are known to be capable of degrading diverse chemical substances including man-made chemicals in the environment that are mostly aromatic compounds. This diagram illustrates combination patterns of reaction modules for biodegradation of aromatic compounds, consisting of three main types of ring dihydroxylation modules, followed by meta- or ortho-cleavage modules, together with an optional preprocessing module for converting methyl group to carboxyl group on the aromatic ring.

## Reactions
- 2-Hydroxymuconate <=> gamma-Oxalocrotonate (R03966, EC 5.3.2.6). Catalysed by 4-oxalocrotonate tautomerase: DDQ41_19500.
- 4-Hydroxy-2-oxopentanoate => Pyruvate + Acetaldehyde. Acetaldehyde + Pyruvate <=> 4-Hydroxy-2-oxopentanoate (R00750, EC 4.1.3.39). Catalysed by 4-hydroxy 2-oxovalerate aldolase: dmpG (DDQ41_10370).
- Acetaldehyde => Acetyl-CoA. Acetaldehyde + CoA + NAD+ <=> Acetyl-CoA + NADH + H+ (R00228, EC 1.2.1.10). Catalysed by acetaldehyde dehydrogenase: DDQ41_10375.
- 2-Hydroxy-5-methyl-cis,cis-muconate <=> 2-Oxo-5-methyl-cis-muconate (R05389, EC 5.3.2.6). Catalysed by 4-oxalocrotonate tautomerase: DDQ41_19500.
- trans-Cinnamate => cis-3-(3-Carboxyethenyl)-3,5-cyclohexadiene-1,2-diol. trans-Cinnamate + Oxygen + NADH + H+ <=> cis-3-(3-Carboxyethenyl)-3,5-cyclohexadiene-1,2-diol + NAD+ (R06783, EC 1.14.12.19). Catalysed by 3-phenylpropionate/trans-cinnamate dioxygenase ferredoxin reductase component: DDQ41_03205, DDQ41_06025; 3-phenylpropionate/trans-cinnamate dioxygenase ferredoxin component: DDQ41_02235.
- trans-3-Hydroxycinnamate => trans-2,3-Dihydroxycinnamate. trans-3-Hydroxycinnamate + Oxygen + NADH + H+ <=> trans-2,3-Dihydroxycinnamate + H2O + NAD+ (R06787, EC 1.14.13.127). Catalysed by 3-(3-hydroxy-phenyl)propionate hydroxylase: DDQ41_24310.
- 2-Oxo-2,3-dihydrofuran-5-acetate => 3-Oxoadipate. 2-Oxo-2,3-dihydrofuran-5-acetate + H2O <=> 3-Oxoadipate (R02991, EC 3.1.1.24). Catalysed by 3-oxoadipate enol-lactonase / 4-carboxymuconolactone decarboxylase: pcaC (DDQ41_23500).
- 2-Carboxy-2,5-dihydro-5-oxofuran-2-acetate => 2-Oxo-2,3-dihydrofuran-5-acetate. 2-Carboxy-2,5-dihydro-5-oxofuran-2-acetate <=> 2-Oxo-2,3-dihydrofuran-5-acetate + CO2 (R03470, EC 4.1.1.44). Catalysed by 3-oxoadipate enol-lactonase / 4-carboxymuconolactone decarboxylase: pcaC.
- Phenol => 4-Hydroxybenzoate. 4-Hydroxybenzoate <=> Phenol + CO2 (R01238, EC 4.1.1.61). Catalysed by flavin prenyltransferase: DDQ41_18410.
- 3-(3-Hydroxyphenyl)propanoic acid => 3-(2,3-Dihydroxyphenyl)propanoate. 3-(3-Hydroxyphenyl)propanoic acid + Oxygen + NADH + H+ <=> 3-(2,3-Dihydroxyphenyl)propanoate + H2O + NAD+ (R06786, EC 1.14.13.127). Catalysed by 3-(3-hydroxy-phenyl)propionate hydroxylase: DDQ41_24310.
- Phenylpropanoate => cis-3-(Carboxy-ethyl)-3,5-cyclo-hexadiene-1,2-diol. Phenylpropanoate + Oxygen + NADH + H+ <=> cis-3-(Carboxy-ethyl)-3,5-cyclo-hexadiene-1,2-diol + NAD+ (R06782, EC 1.14.12.19). Catalysed by 3-phenylpropionate/trans-cinnamate dioxygenase ferredoxin reductase component: DDQ41_03205, DDQ41_06025; 3-phenylpropionate/trans-cinnamate dioxygenase ferredoxin component: DDQ41_02235.
- 1-Hydroxymethylnaphthalene => 1-Naphthaldehyde. 1-Hydroxymethylnaphthalene + NAD+ <=> 1-Naphthaldehyde + NADH + H+ (R06917, EC 1.1.1.1). Catalysed by S-(hydroxymethyl)glutathione dehydrogenase / alcohol dehydrogenase: DDQ41_02035, DDQ41_04455; alcohol dehydrogenase, propanol-preferring: DDQ41_09865.
- (2-Naphthyl)methanol => 2-Naphthaldehyde. (2-Naphthyl)methanol + NAD+ <=> 2-Naphthaldehyde + NADH + H+ (R06927, EC 1.1.1.1). Catalysed by S-(hydroxymethyl)glutathione dehydrogenase / alcohol dehydrogenase: DDQ41_02035, DDQ41_04455; alcohol dehydrogenase, propanol-preferring: DDQ41_09865.
